unknown_taxon_SEED_model (freiburgermsu/CommScores): Methane metabolism
Organism: an organism or community that the file does not name
6 reactions and 10 genes.
The model file names no subsystems; reactions are grouped by the subsystem or pathway that their identifiers have in BiGG, VMH, KEGG or MetaCyc, so a group may be only a fragment of its pathway.

1. D-Fructose-1,6-bisphosphate 1-phosphohydrolase (rxn00549_c0), EC 3.1.3.11
   H2O + D-fructose-1,6-bisphosphate → Phosphate + D-fructose-6-phosphate  (cytosol)
   Genes: PR1_S14_assembly.RAST.CDS.337 or PR1_S14_assembly.RAST.CDS.337_mRNA

2. D fructose 1 6 bisphosphate D glyceraldehyde 3 phosphate lyase glycerone phosphate forming (rxn00786_c0), EC 4.1.2.13
   D-fructose-1,6-bisphosphate ⇌ Glycerone-phosphate + Glyceraldehyde3-phosphate  (cytosol)
   Genes: PR1_S14_assembly.RAST.CDS.3691 or PR1_S14_assembly.RAST.CDS.3691_mRNA

3. Formylmethanofuran 5 6 7 8 tetrahydromethanopterin 5 formyltransferase (rxn02431_c0), EC 2.3.1.101
   Methanofuran + 5-Formyl-H4MPT → H+ + Formylmethanofuran + H4MPT  (cytosol)
   Genes: PR1_S14_assembly.RAST.CDS.5882 or PR1_S14_assembly.RAST.CDS.5882_mRNA

4. S-(hydroxymethyl)glutathione dehydrogenase (rxn04792_c0), EC 1.-.-.-, 1.1.1.284
   NAD + S-(Hydroxymethyl)glutathione ⇌ NADH + H+ + S-Formylglutathione  (cytosol)
   Genes: PR1_S14_assembly.RAST.CDS.1362 or PR1_S14_assembly.RAST.CDS.1362_mRNA

5. S-Formylglutathione hydrolase (rxn00377_c0), EC 3.1.2.12
   H2O + S-Formylglutathione ⇌ GSH + Formate + H+  (cytosol)
   Genes: PR1_S14_assembly.RAST.CDS.1363 or PR1_S14_assembly.RAST.CDS.1363_mRNA

6. S-(hydroxymethyl)glutathione synthase (rxn04791_c0), EC 4.4.1.22
   GSH + Formaldehyde ⇌ S-(Hydroxymethyl)glutathione  (cytosol)
   Genes: unknown gene

Genes: PR1_S14_assembly.RAST.CDS.1362, PR1_S14_assembly.RAST.CDS.1362_mRNA, PR1_S14_assembly.RAST.CDS.337, PR1_S14_assembly.RAST.CDS.337_mRNA, PR1_S14_assembly.RAST.CDS.3691, PR1_S14_assembly.RAST.CDS.3691_mRNA, PR1_S14_assembly.RAST.CDS.5882, PR1_S14_assembly.RAST.CDS.5882_mRNA, PR1_S14_assembly.RAST.CDS.1363, PR1_S14_assembly.RAST.CDS.1363_mRNA